A KEGG organism pathway
Organism: Mycobacterium tuberculosis variant bovis BCG Pasteur 1173P2 (Prokaryotes > Bacteria > Actinomycetota > Mycobacterium) (part 3 of 3)
The steps and any description are KEGG's general ones. This genome's genes are matched to them by orthology.

Further reactions:
sn-Glycerol 3-phosphate <=> Glycerone phosphate. sn-Glycerol 3-phosphate + FAD <=> Glycerone phosphate + FADH2 (R00848, EC 1.1.5.3). Catalysed by glycerol-3-phosphate dehydrogenase: glpD1 (BCG_2267c), glpD2_1 (BCG_3331c), glpD2_2 (BCG_3367c).
sn-Glycerol 3-phosphate <=> 1-Acyl-sn-glycerol 3-phosphate. sn-Glycerol 3-phosphate + Acyl-CoA <=> 1-Acyl-sn-glycerol 3-phosphate + CoA (R00851, EC 2.3.1.15). Catalysed by glycerol-3-phosphate O-acyltransferase: plsB1 (BCG_1603), plsB2 (BCG_2500c).
D-Ribulose 5-phosphate <=> D-Xylulose 5-phosphate (R01529, EC 5.1.3.1). Catalysed by ribulose-phosphate 3-epimerase: rpe (BCG_1469).
2-Polyprenyl-6-methoxy-1,4-benzoquinone <=> 2-Polyprenyl-3-methyl-6-methoxy-1,4-benzoquinone. 2-Polyprenyl-6-methoxy-1,4-benzoquinone + S-Adenosyl-L-methionine <=> 2-Polyprenyl-3-methyl-6-methoxy-1,4-benzoquinone + S-Adenosyl-L-homocysteine (R08774). Catalysed by demethylmenaquinone methyltransferase / 2-methoxy-6-polyprenyl-1,4-benzoquinol methylase: menH.
D-Fructose 6-phosphate <=> D-Fructose 1,6-bisphosphate. ATP + D-Fructose 6-phosphate <=> ADP + D-Fructose 1,6-bisphosphate (R00756, EC 2.7.1.11). Catalysed by 6-phosphofructokinase 2: pfkB (BCG_2048c); ATP-dependent phosphofructokinase / diphosphate-dependent phosphofructokinase: pfkA (BCG_3032c).
D-Fructose 1,6-bisphosphate <=> Glycerone phosphate + D-Glyceraldehyde 3-phosphate (R01068, EC 4.1.2.13). Catalysed by fructose-bisphosphate aldolase, class II: fba (BCG_0401c).
D-Glyceraldehyde 3-phosphate <=> Glycerone phosphate (R01015, EC 5.3.1.1). Catalysed by triosephosphate isomerase (TIM): tpi (BCG_1499).
D-Glyceraldehyde 3-phosphate <=> 3-Phospho-D-glyceroyl phosphate. D-Glyceraldehyde 3-phosphate + Orthophosphate + NAD+ <=> 3-Phospho-D-glyceroyl phosphate + NADH + H+ (R01061, EC 1.2.1.12). Catalysed by glyceraldehyde 3-phosphate dehydrogenase (phosphorylating): gap (BCG_1497).
D-Glyceraldehyde 3-phosphate + D-Fructose 6-phosphate <=> D-Erythrose 4-phosphate + D-Xylulose 5-phosphate. D-Fructose 6-phosphate + D-Glyceraldehyde 3-phosphate <=> D-Erythrose 4-phosphate + D-Xylulose 5-phosphate (R01067, EC 2.2.1.1). Catalysed by transketolase: tkt (BCG_1510c).
D-Glyceraldehyde 3-phosphate + Sedoheptulose 7-phosphate <=> D-Xylulose 5-phosphate + D-Ribose 5-phosphate. Sedoheptulose 7-phosphate + D-Glyceraldehyde 3-phosphate <=> D-Ribose 5-phosphate + D-Xylulose 5-phosphate (R01641, EC 2.2.1.1). Catalysed by transketolase: tkt.
D-Ribose 5-phosphate <=> 5-Phospho-alpha-D-ribose 1-diphosphate. ATP + D-Ribose 5-phosphate <=> AMP + 5-Phospho-alpha-D-ribose 1-diphosphate (R01049, EC 2.7.6.1). Catalysed by ribose-phosphate pyrophosphokinase: prsA (BCG_1074c).
D-Ribose 5-phosphate <=> D-Ribulose 5-phosphate (R01056, EC 5.3.1.6). Catalysed by ribose 5-phosphate isomerase B: rpiB (BCG_2485c).
D-Glyceraldehyde 3-phosphate + Sedoheptulose 7-phosphate <=> D-Erythrose 4-phosphate + D-Fructose 6-phosphate. Sedoheptulose 7-phosphate + D-Glyceraldehyde 3-phosphate <=> D-Erythrose 4-phosphate + D-Fructose 6-phosphate (R08575, EC 2.2.1.2). Catalysed by transaldolase: tal (BCG_1509c).
D-Fructose 6-phosphate <=> D-Fructose 1,6-bisphosphate. D-Fructose 1,6-bisphosphate + H2O <=> D-Fructose 6-phosphate + Orthophosphate (R00762, EC 3.1.3.11). Catalysed by fructose-1,6-bisphosphatase II: BCG_1159c; fructose-bisphosphatase: gpm2_2 (BCG_3334).
D-Fructose 6-phosphate <=> D-Fructose 1,6-bisphosphate. Diphosphate + D-Fructose 6-phosphate <=> Orthophosphate + D-Fructose 1,6-bisphosphate (R00764, EC 2.7.1.90). Catalysed by ATP-dependent phosphofructokinase / diphosphate-dependent phosphofructokinase: pfkA.
2-Oxoadipate <=> Glutaryl-CoA. 2-Oxoadipate + CoA + NAD+ <=> Glutaryl-CoA + CO2 + NADH + H+ (R01933, EC 1.2.1.-). Catalysed by dihydrolipoyl dehydrogenase: lpd.
Glutaryl-CoA <=> Crotonoyl-CoA. Glutaryl-CoA + Electron-transferring flavoprotein <=> Crotonoyl-CoA + Reduced electron-transferring flavoprotein + CO2 (R02488, EC 1.3.8.6). Catalysed by glutaryl-CoA dehydrogenase: fadE7 (BCG_0437c).
Cephalosporin C <=> (7R)-7-(5-Carboxy-5-oxopentanoyl)aminocephalosporinate. Cephalosporin C + H2O + Oxygen <=> (7R)-7-(5-Carboxy-5-oxopentanoyl)aminocephalosporinate + Ammonia + Hydrogen peroxide (R07400, EC 1.4.3.3). Catalysed by D-amino-acid oxidase: aao (BCG_1944c).
Indole <=> L-Tryptophan. L-Serine + Indole <=> L-Tryptophan + H2O (R00674, EC 4.2.1.20). Catalysed by tryptophan synthase alpha chain: trpA; tryptophan synthase beta chain: trpB.
L-Arginine <=> L-Citrulline. L-Arginine + H2O <=> L-Citrulline + Ammonia (R00552, EC 3.5.3.6). Catalysed by arginine deiminase: arcA (BCG_1058).
Propanoyl-CoA <=> (S)-Methylmalonyl-CoA. ATP + Propanoyl-CoA + HCO3- <=> ADP + Orthophosphate + (S)-Methylmalonyl-CoA (R01859, EC 6.4.1.3). Catalysed by acetyl-CoA/propionyl-CoA/long-chain acyl-CoA carboxylase, biotin carboxylase, biotin carboxyl carrier protein: accA3; acetyl-CoA/propionyl-CoA carboxylase carboxyl transferase subunit: accD6; propionyl-CoA/long-chain acyl-CoA carboxylase carboxyl transferase subunit: accD5 (BCG_3309); acyl-CoA carboxylase epsilon subunit: BCG_3310.
Prephenate <=> 3-(4-Hydroxyphenyl)pyruvate. Prephenate + NAD+ <=> 3-(4-Hydroxyphenyl)pyruvate + CO2 + NADH + H+ (R01728, EC 1.3.1.12). Catalysed by prephenate dehydrogenase: tyrA (BCG_3813).
Isocitrate <=> Oxalosuccinate. Isocitrate + NADP+ <=> Oxalosuccinate + NADPH + H+ (R01899, EC 1.1.1.42). Catalysed by isocitrate dehydrogenase: icd2 (BCG_0097c), icd1 (BCG_3409c).
Oxalosuccinate <=> 2-Oxoglutarate. Oxalosuccinate <=> 2-Oxoglutarate + CO2 (R00268, EC 1.1.1.42). Catalysed by isocitrate dehydrogenase: icd2, icd1.
(S)-Malate <=> Oxaloacetate. (S)-Malate + Quinone <=> Oxaloacetate + Hydroquinone (R00361, EC 1.1.5.4). Catalysed by malate dehydrogenase (quinone): mqo (BCG_2872c).
(S)-Malate <=> Fumarate. (S)-Malate <=> Fumarate + H2O (R01082, EC 4.2.1.2). Catalysed by fumarate hydratase, class II: fum (BCG_1158c).
D-Glucose 1-phosphate <=> alpha-D-Glucose 6-phosphate (R00959, EC 5.4.2.2). Catalysed by phosphoglucomutase: pgmA (BCG_3093c).
alpha-D-Glucose 6-phosphate <=> beta-D-Glucose 6-phosphate (R02739, EC 5.3.1.9). Catalysed by glucose-6-phosphate isomerase: pgi (BCG_1000c).
beta-D-Glucose 6-phosphate <=> D-Glucono-1,5-lactone 6-phosphate. beta-D-Glucose 6-phosphate + NADP+ <=> D-Glucono-1,5-lactone 6-phosphate + NADPH + H+ (R02736, EC 1.1.1.363, 1.1.1.49). Catalysed by glucose-6-phosphate 1-dehydrogenase: zwf1 (BCG_1182), zwf2 (BCG_1508c).
D-Glucono-1,5-lactone 6-phosphate <=> 6-Phospho-D-gluconate. D-Glucono-1,5-lactone 6-phosphate + H2O <=> 6-Phospho-D-gluconate (R02035, EC 3.1.1.31). Catalysed by 6-phosphogluconolactonase: devB (BCG_1506c).
6-Phospho-D-gluconate <=> D-Ribulose 5-phosphate. 6-Phospho-D-gluconate + NADP+ <=> D-Ribulose 5-phosphate + CO2 + NADPH + H+ (R01528, EC 1.1.1.44). Catalysed by 6-phosphogluconate dehydrogenase: gnd2 (BCG_1183), gnd1 (BCG_1880c).
6-Phospho-D-gluconate <=> D-Ribulose 5-phosphate. 6-Phospho-D-gluconate + NAD+ <=> D-Ribulose 5-phosphate + CO2 + NADH + H+ (R10221, EC 1.1.1.343). Catalysed by 6-phosphogluconate dehydrogenase: gnd2, gnd1.
beta-D-Glucose 6-phosphate <=> D-Glucono-1,5-lactone 6-phosphate. beta-D-Glucose 6-phosphate + NAD+ <=> D-Glucono-1,5-lactone 6-phosphate + NADH + H+ (R10907, EC 1.1.1.363). Catalysed by glucose-6-phosphate 1-dehydrogenase: zwf1, zwf2.
alpha-D-Glucose 6-phosphate <=> beta-D-Fructose 6-phosphate (R02740, EC 5.3.1.9). Catalysed by glucose-6-phosphate isomerase: pgi.
alpha-D-Glucose 6-phosphate <=> D-Fructose 6-phosphate (R13199, EC 5.3.1.9). Catalysed by glucose-6-phosphate isomerase: pgi.
D-Glucose 1-phosphate <=> D-Glucose 6-phosphate (R08639, EC 5.4.2.2). Catalysed by phosphoglucomutase: pgmA.
D-Glucose 6-phosphate <=> D-Glucose. ATP + D-Glucose <=> ADP + D-Glucose 6-phosphate (R00299, EC 2.7.1.2). Catalysed by glucokinase: BCG_0699.
D-Glucose 6-phosphate <=> D-Fructose 6-phosphate (R00771, EC 5.3.1.9). Catalysed by glucose-6-phosphate isomerase: pgi.
D-Glucose 6-phosphate <=> 1D-myo-Inositol 3-phosphate (R07324, EC 5.5.1.4). Catalysed by myo-inositol-1-phosphate synthase: ino1 (BCG_0077c).
1D-myo-Inositol 3-phosphate <=> myo-Inositol. 1D-myo-Inositol 3-phosphate + H2O <=> myo-Inositol + Orthophosphate (R01187, EC 3.1.3.25). Catalysed by myo-inositol-1(or 4)-monophosphatase: impA (BCG_1642), suhB (BCG_2714c).
Starch <=> D-Glucose 1-phosphate. Starch + Orthophosphate <=> Amylose + D-Glucose 1-phosphate (R02111, EC 2.4.1.1). Catalysed by glycogen phosphorylase: glgP (BCG_1390); 4-alpha-glucanotransferase: malQ (BCG_1814c).
Starch <=> Maltose + Dextrin. Starch <=> Dextrin + Maltose (R02112, EC 3.2.1.1). Catalysed by maltose alpha-D-glucosyltransferase / alpha-amylase: treS (BCG_0160).
Maltodextrin <=> Maltose. Maltodextrin + H2O <=> Maltose (R11262, EC 3.2.1.1). Catalysed by maltose alpha-D-glucosyltransferase / alpha-amylase: treS.
alpha,alpha-Trehalose <=> D-Glucose. alpha,alpha-Trehalose + H2O <=> 2 D-Glucose (R00010, EC 3.2.1.28). Catalysed by alpha,alpha-trehalase: otsB1 (BCG_2023); alpha,alpha-trehalase: BCG_2418.
L-Homoserine <=> O-Succinyl-L-homoserine. Succinyl-CoA + L-Homoserine <=> CoA + O-Succinyl-L-homoserine (R01777, EC 2.3.1.46). Catalysed by homoserine O-acetyltransferase/O-succinyltransferase: metA (BCG_3411).
O-Succinyl-L-homoserine <=> Succinate + L-Cystathionine. O-Succinyl-L-homoserine + L-Cysteine <=> L-Cystathionine + Succinate (R03260, EC 2.5.1.48). Catalysed by cystathionine gamma-synthase: metB (BCG_1137).
Succinate <=> Succinyl-CoA. ATP + Succinate + CoA <=> ADP + Orthophosphate + Succinyl-CoA (R00405, EC 6.2.1.5). Catalysed by succinyl-CoA synthetase alpha subunit: sucD (BCG_1006); succinyl-CoA synthetase beta subunit: sucC (BCG_1005).
Succinate <=> Fumarate. Quinone + Succinate <=> Hydroquinone + Fumarate (R02164, EC 1.3.5.1). Catalysed by succinate dehydrogenase flavoprotein subunit: BCG_0286c, sdhA (BCG_3384); succinate dehydrogenase iron-sulfur subunit: BCG_0285c, sdhB (BCG_3385); succinate dehydrogenase cytochrome b subunit: sdhC (BCG_3382); succinate dehydrogenase membrane anchor subunit: sdhD (BCG_3383); succinate dehydrogenase flavoprotein subunit: frdA (BCG_1604); succinate dehydrogenase iron-sulfur subunit: frdBC (BCG_1605); succinate dehydrogenase subunit D: frdD (BCG_1606).
L-Threonine <=> 2-Oxobutanoate. L-Threonine <=> 2-Oxobutanoate + Ammonia (R00996, EC 4.3.1.19). Catalysed by threonine dehydratase: ilvA.
beta-Citronellol <=> (R)-(+)-Citronellal. beta-Citronellol + NAD+ <=> (R)-(+)-Citronellal + NADH + H+ (R10125, EC 1.1.1.-). Catalysed by citronellol/citronellal dehydrogenase: BCG_3252, BCG_3345.
Penicillin <=> Penicilloic acid. Penicillin + H2O <=> Penicilloic acid (R06363, EC 3.5.2.6). Catalysed by beta-lactamase class A: blaC (BCG_2087c).
Fe-coproporphyrin III <=> Coproporphyrin III. Fe-coproporphyrin III + 2 H+ <=> Coproporphyrin III + Fe2+ (R11329, EC 4.99.1.9). Catalysed by protoporphyrin/coproporphyrin ferrochelatase: hemZ.
Aminofructose 6-phosphate <=> Iminoerythrose 4-phosphate. Aminofructose 6-phosphate + D-Ribose 5-phosphate <=> Iminoerythrose 4-phosphate + Sedoheptulose 7-phosphate (R06590, EC 2.2.1.1). Catalysed by transketolase: tkt.
AMP <=> ADP. ATP + AMP <=> 2 ADP (R00127, EC 2.7.4.3). Catalysed by adenylate kinase: adk (BCG_0783).
IMP <=> 1-(5'-Phosphoribosyl)-5-formamido-4-imidazolecarboxamide. IMP + H2O <=> 1-(5'-Phosphoribosyl)-5-formamido-4-imidazolecarboxamide (R01127, EC 3.5.4.10). Catalysed by phosphoribosylaminoimidazolecarboxamide formyltransferase / IMP cyclohydrolase: purH (BCG_1011).
IMP <=> Xanthosine 5'-phosphate. IMP + NAD+ + H2O <=> Xanthosine 5'-phosphate + NADH + H+ (R01130, EC 1.1.1.205). Catalysed by IMP dehydrogenase: guaB3 (BCG_3480c), guaB2 (BCG_3481c).
Xanthosine 5'-phosphate <=> Xanthine. Xanthosine 5'-phosphate + Diphosphate <=> Xanthine + 5-Phospho-alpha-D-ribose 1-diphosphate (R02142, EC 2.4.2.8). Catalysed by hypoxanthine phosphoribosyltransferase: hpt (BCG_3682c).
Xanthosine <=> Xanthine. Xanthosine + H2O <=> Xanthine + D-Ribose (R02143, EC 3.2.2.1). Catalysed by purine nucleosidase: iunH (BCG_3462).
Xanthosine <=> Xanthine. Xanthosine + Orthophosphate <=> Xanthine + alpha-D-Ribose 1-phosphate (R02297, EC 2.4.2.1). Catalysed by purine-nucleoside phosphorylase: deoD (BCG_3372).
L-Asparagine <=> L-Aspartate. L-Asparagine + H2O <=> L-Aspartate + Ammonia (R00485, EC 3.5.1.1). Catalysed by L-asparaginase: ansA (BCG_1590c).
Sulfate <=> Adenylyl sulfate. ATP + Sulfate <=> Diphosphate + Adenylyl sulfate (R00529, EC 2.7.7.4). Catalysed by bifunctional enzyme CysN/CysC: cysN (BCG_1345); sulfate adenylyltransferase subunit 2: cysD (BCG_1344).
L-Asparagine <=> L-Aspartate. ATP + L-Aspartate + L-Glutamine + H2O <=> AMP + Diphosphate + L-Asparagine + L-Glutamate (R00578, EC 6.3.5.4). Catalysed by asparagine synthase (glutamine-hydrolysing): asnB (BCG_2217).
Ethanol <=> Acetaldehyde. Ethanol + NADP+ <=> Acetaldehyde + NADPH + H+ (R00746, EC 1.1.1.2). Catalysed by alcohol dehydrogenase (NADP+): adhC (BCG_3069).
Ethanol <=> Acetaldehyde. Ethanol + NAD+ <=> Acetaldehyde + NADH + H+ (R00754, EC 1.1.1.1). Catalysed by alcohol dehydrogenase: adh (BCG_1582); S-(hydroxymethyl)glutathione dehydrogenase / alcohol dehydrogenase: adhB (BCG_0813c); alcohol dehydrogenase, propanol-preferring: adhA (BCG_1898).
5-Phosphoribosylamine <=> 5-Phospho-alpha-D-ribose 1-diphosphate. 5-Phosphoribosylamine + Diphosphate + L-Glutamate <=> L-Glutamine + 5-Phospho-alpha-D-ribose 1-diphosphate + H2O (R01072, EC 2.4.2.14). Catalysed by amidophosphoribosyltransferase: purF (BCG_0860).
L-Leucine <=> 4-Methyl-2-oxopentanoate. L-Leucine + 2-Oxoglutarate <=> 4-Methyl-2-oxopentanoate + L-Glutamate (R01090, EC 2.6.1.42). Catalysed by branched-chain amino acid aminotransferase: ilvE.
Butanoyl-CoA <=> Crotonoyl-CoA. Butanoyl-CoA + FAD <=> FADH2 + Crotonoyl-CoA (R01175, EC 1.3.8.7). Catalysed by acyl-CoA dehydrogenase: fadE1 (BCG_0165c), fadE2 (BCG_0190c), fadE4 (BCG_0268), fadE13 (BCG_1029c), fadE23 (BCG_3163).
beta-D-Glucose <=> beta-D-Glucose 6-phosphate. ATP + beta-D-Glucose <=> ADP + beta-D-Glucose 6-phosphate (R01600, EC 2.7.1.2). Catalysed by glucokinase: BCG_0699.
beta-D-Glucose <=> beta-D-Glucose 6-phosphate. Polyphosphate + beta-D-Glucose <=> Polyphosphate + beta-D-Glucose 6-phosphate (R02187, EC 2.7.1.63). Catalysed by polyphosphate glucokinase: ppgK (BCG_2715).
Apo-[acyl-carrier protein] <=> Acyl-carrier protein. CoA + Apo-[acyl-carrier protein] <=> Adenosine 3',5'-bisphosphate + Acyl-carrier protein (R01625, EC 2.7.8.7). Catalysed by holo-[acyl-carrier protein] synthase: acpS (BCG_2544c); enterobactin synthetase component D / holo-[acyl-carrier protein] synthase: BCG_2812c.
alpha-D-Glucose <=> alpha-D-Glucose 6-phosphate. ATP + alpha-D-Glucose <=> ADP + alpha-D-Glucose 6-phosphate (R01786, EC 2.7.1.2). Catalysed by glucokinase: BCG_0699.
(S)-3-Hydroxybutanoyl-CoA <=> Acetoacetyl-CoA. (S)-3-Hydroxybutanoyl-CoA + NAD+ <=> Acetoacetyl-CoA + NADH + H+ (R01975, EC 1.1.1.35). Catalysed by 3-hydroxyacyl-CoA dehydrogenase / enoyl-CoA hydratase / 3-hydroxybutyryl-CoA epimerase: fadB (BCG_0912).
alpha-D-Glucose <=> alpha-D-Glucose 6-phosphate. Polyphosphate + alpha-D-Glucose <=> Polyphosphate + alpha-D-Glucose 6-phosphate (R02189, EC 2.7.1.63). Catalysed by polyphosphate glucokinase: ppgK.
N-Acetylornithine <=> N-Acetyl-L-glutamate 5-semialdehyde. N-Acetylornithine + 2-Oxoglutarate <=> N-Acetyl-L-glutamate 5-semialdehyde + L-Glutamate (R02283, EC 2.6.1.11). Catalysed by acetylornithine/N-succinyldiaminopimelate aminotransferase: argD (BCG_1694).
Prunasin <=> Mandelonitrile. Prunasin + H2O <=> Mandelonitrile + D-Glucose (R02558, EC 3.2.1.21). Catalysed by beta-glucosidase: bglS.
Long-chain acyl-CoA <=> Long-chain alcohol. Long-chain acyl-CoA + 2 NADPH + 2 H+ <=> Long-chain alcohol + 2 NADP+ + CoA (R10104, EC 1.2.1.84). Catalysed by alcohol-forming fatty acyl-CoA reductase: acrA1 (BCG_3460).
Long-chain alcohol <=> Wax ester. Long-chain acyl-CoA + Long-chain alcohol <=> CoA + Wax ester (R13459, EC 2.3.1.75). Catalysed by wax synthase / diacylglycerol O-acyltransferase: BCG_0258, BCG_0947, BCG_1486, BCG_1801, BCG_2300, BCG_2502c, BCG_3112, BCG_3113, BCG_3153c, BCG_3263c, BCG_3443, BCG_3544c, BCG_3794c, BCG_3799c.
Prunasin <=> Amygdalin. Prunasin + D-Glucose <=> Amygdalin + H2O (R02985, EC 3.2.1.21). Catalysed by beta-glucosidase: bglS.
(S)-3-Hydroxybutanoyl-CoA <=> Crotonoyl-CoA. (S)-3-Hydroxybutanoyl-CoA <=> Crotonoyl-CoA + H2O (R03026, EC 4.2.1.17). Catalysed by enoyl-CoA hydratase: echA8 (BCG_1128c), echA12 (BCG_1533), echA14 (BCG_2504), echA17 (BCG_3063c); 3-hydroxyacyl-CoA dehydrogenase / enoyl-CoA hydratase / 3-hydroxybutyryl-CoA epimerase: fadB.
(S)-2-Methylbutanoyl-CoA <=> 2-Methylbut-2-enoyl-CoA. (S)-2-Methylbutanoyl-CoA + Acceptor <=> 2-Methylbut-2-enoyl-CoA + Reduced acceptor (R03172, EC 1.3.8.5, 1.3.8.7). Catalysed by acyl-CoA dehydrogenase: fadE1, fadE2, fadE4, fadE13, fadE23; short-chain 2-methylacyl-CoA dehydrogenase: fadE19 (BCG_2520c).
Links (S)-2-Methylbutanoyl-CoA and CoA. (S)-2-Methylbutanoyl-CoA + Enzyme N6-(dihydrolipoyl)lysine <=> CoA + [Dihydrolipoyllysine-residue (2-methylpropanoyl)transferase] S-(2-methylbutanoyl)dihydrolipoyllysine (R03174, EC 2.3.1.168). Catalysed by 2-oxoisovalerate dehydrogenase E2 component (dihydrolipoyl transacylase): pdhC (BCG_2515c).
5-Phosphoribosylamine <=> 5'-Phosphoribosylglycinamide. ATP + 5-Phosphoribosylamine + Glycine <=> ADP + Orthophosphate + 5'-Phosphoribosylglycinamide (R04144, EC 6.3.4.13). Catalysed by phosphoribosylamine---glycine ligase: purD (BCG_0824).
5'-Phosphoribosylglycinamide <=> 5'-Phosphoribosyl-N-formylglycinamide. 10-Formyltetrahydrofolate + 5'-Phosphoribosylglycinamide <=> Tetrahydrofolate + 5'-Phosphoribosyl-N-formylglycinamide (R04325, EC 2.1.2.2). Catalysed by phosphoribosylglycinamide formyltransferase 1: purN (BCG_1010).
5'-Phosphoribosyl-N-formylglycinamide <=> 2-(Formamido)-N1-(5'-phosphoribosyl)acetamidine. ATP + 5'-Phosphoribosyl-N-formylglycinamide + L-Glutamine + H2O <=> ADP + Orthophosphate + 2-(Formamido)-N1-(5'-phosphoribosyl)acetamidine + L-Glutamate (R04463, EC 6.3.5.3). Catalysed by phosphoribosylformylglycinamidine synthase subunit PurS: BCG_0840; phosphoribosylformylglycinamidine synthase subunit PurQ / glutaminase: purQ; phosphoribosylformylglycinamidine synthase subunit PurL: purL (BCG_0855).
2-(Formamido)-N1-(5'-phosphoribosyl)acetamidine <=> Aminoimidazole ribotide. ATP + 2-(Formamido)-N1-(5'-phosphoribosyl)acetamidine <=> ADP + Orthophosphate + Aminoimidazole ribotide (R04208, EC 6.3.3.1). Catalysed by phosphoribosylformylglycinamidine cyclo-ligase: purM (BCG_0861).
Aminoimidazole ribotide <=> 5-Carboxyamino-1-(5-phospho-D-ribosyl)imidazole. ATP + Aminoimidazole ribotide + HCO3- <=> ADP + Orthophosphate + 5-Carboxyamino-1-(5-phospho-D-ribosyl)imidazole (R07404, EC 6.3.4.18). Catalysed by 5-(carboxyamino)imidazole ribonucleotide synthase: purK (BCG_3305c).
5-Carboxyamino-1-(5-phospho-D-ribosyl)imidazole <=> 1-(5-Phospho-D-ribosyl)-5-amino-4-imidazolecarboxylate (R07405, EC 5.4.99.18). Catalysed by 5-(carboxyamino)imidazole ribonucleotide mutase: purE (BCG_3304c).
1-(5-Phospho-D-ribosyl)-5-amino-4-imidazolecarboxylate <=> 1-(5'-Phosphoribosyl)-5-amino-4-(N-succinocarboxamide)-imidazole. ATP + 1-(5-Phospho-D-ribosyl)-5-amino-4-imidazolecarboxylate + L-Aspartate <=> ADP + Orthophosphate + 1-(5'-Phosphoribosyl)-5-amino-4-(N-succinocarboxamide)-imidazole (R04591, EC 6.3.2.6). Catalysed by phosphoribosylaminoimidazole-succinocarboxamide synthase: purC (BCG_0832).
1-(5'-Phosphoribosyl)-5-amino-4-(N-succinocarboxamide)-imidazole <=> 1-(5'-Phosphoribosyl)-5-amino-4-imidazolecarboxamide. 1-(5'-Phosphoribosyl)-5-amino-4-(N-succinocarboxamide)-imidazole <=> Fumarate + 1-(5'-Phosphoribosyl)-5-amino-4-imidazolecarboxamide (R04559, EC 4.3.2.2). Catalysed by adenylosuccinate lyase: purB (BCG_0829).
1-(5'-Phosphoribosyl)-5-amino-4-imidazolecarboxamide <=> 1-(5'-Phosphoribosyl)-5-formamido-4-imidazolecarboxamide. 10-Formyltetrahydrofolate + 1-(5'-Phosphoribosyl)-5-amino-4-imidazolecarboxamide <=> Tetrahydrofolate + 1-(5'-Phosphoribosyl)-5-formamido-4-imidazolecarboxamide (R04560, EC 2.1.2.3). Catalysed by phosphoribosylaminoimidazolecarboxamide formyltransferase / IMP cyclohydrolase: purH.
5'-Phosphoribosylglycinamide <=> 5'-Phosphoribosyl-N-formylglycinamide. Formate + ATP + 5'-Phosphoribosylglycinamide <=> ADP + Orthophosphate + 5'-Phosphoribosyl-N-formylglycinamide (R06974, EC 6.3.1.21). Catalysed by phosphoribosylglycinamide formyltransferase 2: purT (BCG_0426).
(2S,3S)-3-Hydroxy-2-methylbutanoyl-CoA <=> 2-Methylacetoacetyl-CoA. (2S,3S)-3-Hydroxy-2-methylbutanoyl-CoA + NAD+ <=> 2-Methylacetoacetyl-CoA + NADH + H+ (R04203, EC 1.1.1.35). Catalysed by 3-hydroxyacyl-CoA dehydrogenase / enoyl-CoA hydratase / 3-hydroxybutyryl-CoA epimerase: fadB.
(2S,3S)-3-Hydroxy-2-methylbutanoyl-CoA <=> 2-Methylbut-2-enoyl-CoA. (2S,3S)-3-Hydroxy-2-methylbutanoyl-CoA <=> 2-Methylbut-2-enoyl-CoA + H2O (R04204, EC 4.2.1.17). Catalysed by enoyl-CoA hydratase: echA8, echA12, echA14, echA17; 3-hydroxyacyl-CoA dehydrogenase / enoyl-CoA hydratase / 3-hydroxybutyryl-CoA epimerase: fadB.
2-Octaprenyl-6-methoxy-1,4-benzoquinone <=> 2-Octaprenyl-3-methyl-6-methoxy-1,4-benzoquinone. 2-Octaprenyl-6-methoxy-1,4-benzoquinone + S-Adenosyl-L-methionine <=> 2-Octaprenyl-3-methyl-6-methoxy-1,4-benzoquinone + S-Adenosyl-L-homocysteine (R04990). Catalysed by demethylmenaquinone methyltransferase / 2-methoxy-6-polyprenyl-1,4-benzoquinol methylase: menH.
1,7-Dimethylxanthine <=> 5-Acetylamino-6-formylamino-3-methyluracil (R07940, EC 2.3.1.5). Catalysed by arylamine N-acetyltransferase: nat (BCG_3630c).
dTDP-6-deoxy-beta-L-talose <=> dTDP-L-rhamnose (R10279, EC 5.1.3.25). Catalysed by dTDP-L-rhamnose 4-epimerase: galE3 (BCG_0580).
Very-long-chain acyl-CoA <=> Very-long-chain alpha-carboxyacyl-CoA. ATP + Very-long-chain acyl-CoA + HCO3- <=> ADP + Orthophosphate + Very-long-chain alpha-carboxyacyl-CoA (R13256, EC 6.4.1.-). Catalysed by acetyl-CoA/propionyl-CoA/long-chain acyl-CoA carboxylase, biotin carboxylase, biotin carboxyl carrier protein: accA3; long-chain acyl-CoA carboxylase carboxyl transferase subunit: accD4 (BCG_3861c); propionyl-CoA/long-chain acyl-CoA carboxylase carboxyl transferase subunit: accD5; acyl-CoA carboxylase epsilon subunit: BCG_3310.
Links Long-chain (3R)-3-hydroxyacyl-[acyl-carrier protein] and Long-chain trans-2-enoyl-[acyl-carrier protein]. Long-chain (3R)-3-hydroxyacyl-[acyl-carrier protein] <=> Long-chain trans-2-enoyl-[acyl-carrier protein] + H2O (R13260, EC 4.2.1.-). Catalysed by meromycolic acid (3R)-3-hydroxyacyl-[acyl-carrier protein] dehydratase HadA: BCG_0684; meromycolic acid (3R)-3-hydroxyacyl-[acyl-carrier protein] dehydratase HadB: BCG_0685.
Links Very-long-chain (3R)-3-hydroxyacyl-[acyl-carrier protein] and Very-long-chain 3-oxoacyl-[acyl-carrier protein]. Very-long-chain (3R)-3-hydroxyacyl-[acyl-carrier protein] + NADP+ <=> Very-long-chain 3-oxoacyl-[acyl-carrier protein] + NADPH + H+ (R13263, EC 1.1.1.-). Catalysed by meromycolic acid 3-oxoacyl-[acyl-carrier protein] reductase: fabG1.
Links Very-long-chain (3R)-3-hydroxyacyl-[acyl-carrier protein] and Very-long-chain trans-2-enoyl-[acyl-carrier protein]. Very-long-chain (3R)-3-hydroxyacyl-[acyl-carrier protein] <=> Very-long-chain trans-2-enoyl-[acyl-carrier protein] + H2O (R13264, EC 4.2.1.-). Catalysed by meromycolic acid (3R)-3-hydroxyacyl-[acyl-carrier protein] dehydratase HadA: BCG_0684; meromycolic acid (3R)-3-hydroxyacyl-[acyl-carrier protein] dehydratase HadB: BCG_0685.
Links Very-long-chain acyl-[acyl-carrier protein] and Very-long-chain trans-2-enoyl-[acyl-carrier protein]. Very-long-chain acyl-[acyl-carrier protein] + NAD+ <=> Very-long-chain trans-2-enoyl-[acyl-carrier protein] + NADH + H+ (R13265, EC 1.3.1.118). Catalysed by meromycolic acid enoyl-[acyl-carrier protein] reductase: inhA.
Meromycolic acid <=> Meromycoloyl-[acp Pks13]. ATP + Meromycolic acid + Acyl-carrier protein <=> AMP + Diphosphate + Meromycoloyl-[acp Pks13] (R13274, EC 6.2.1.-). Catalysed by fatty acyl-AMP ligase FadD32: fadD32 (BCG_3863c).
Trehalose mycolic-beta-ketoester <=> Trehalose monomycolate. Trehalose monomycolate + NADP+ <=> Trehalose mycolic-beta-ketoester + NADPH + H+ (R13276). Catalysed by mycolic acid reductase: BCG_2529.
Trehalose monomycolate <=> Trehalose dimycolate + alpha,alpha-Trehalose. 2 Trehalose monomycolate <=> alpha,alpha-Trehalose + Trehalose dimycolate (R13277, EC 2.3.1.122). Catalysed by diacylglycerol O-acyltransferase / trehalose O-mycolyltransferase / mycolyltransferase Ag85: fbpC, fbpB, fbpA.
Trehalose dimycolate <=> Mycolic acid. Trehalose dimycolate + H2O <=> Mycolic acid + Trehalose monomycolate (R13279). Catalysed by trehalose dimycolate hydrolase: cut3 (BCG_3517).
UDP-glucose <=> D-Glucose 1-phosphate. UTP + D-Glucose 1-phosphate <=> Diphosphate + UDP-glucose (R00289, EC 2.7.7.9). Catalysed by UTP--glucose-1-phosphate uridylyltransferase: galU (BCG_1048).
UDP-glucose <=> Amylose. UDP-glucose + Amylose <=> UDP + Amylose (R00292, EC 2.4.1.11). Catalysed by glycogen synthase: BCG_3055.
Sucrose <=> D-Fructose. Sucrose + H2O <=> D-Fructose + D-Glucose (R00801, EC 3.2.1.20). Catalysed by alpha-glucosidase: aglA (BCG_2491).
UDP-glucose <=> alpha,alpha'-Trehalose 6-phosphate. UDP-glucose + alpha-D-Glucose 6-phosphate <=> UDP + alpha,alpha'-Trehalose 6-phosphate (R02737, EC 2.4.1.15). Catalysed by trehalose 6-phosphate synthase: otsA (BCG_3554).
alpha,alpha'-Trehalose 6-phosphate <=> alpha,alpha-Trehalose. alpha,alpha'-Trehalose 6-phosphate + H2O <=> alpha,alpha-Trehalose + Orthophosphate (R02778, EC 3.1.3.12). Catalysed by trehalose 6-phosphate phosphatase: otsB2 (BCG_3444).
(S)-3-Methyl-2-oxopentanoic acid + Enzyme N6-(lipoyl)lysine <=> [Dihydrolipoyllysine-residue (2-methylpropanoyl)transferase] S-(2-methylbutanoyl)dihydrolipoyllysine + CO2 (R04225, EC 1.2.4.4). Catalysed by 2-oxoisovalerate dehydrogenase E1 component subunit alpha: pdhA (BCG_2517c); 2-oxoisovalerate dehydrogenase E1 component subunit beta: pdhB (BCG_2516c).
Prephytoene diphosphate <=> all-trans-Phytoene + Diphosphate (R07270, EC 2.5.1.32). Catalysed by 15-cis-phytoene synthase: phyA.
Enzyme N6-(dihydrolipoyl)lysine + NAD+ <=> Enzyme N6-(lipoyl)lysine + NADH + H+ (R07618, EC 1.8.1.4). Catalysed by dihydrolipoyl dehydrogenase: lpd.
Long-chain acyl-[acyl-carrier protein] + NAD+ <=> Long-chain trans-2-enoyl-[acyl-carrier protein] + NADH + H+ (R13261, EC 1.3.1.118). Catalysed by meromycolic acid enoyl-[acyl-carrier protein] reductase: inhA.

Other genes on the map:
ppdK (BCG_1188c): Probable pyruvate, phosphate dikinase ppdK [K01006; EC 2.7.9.1]
fabH (BCG_0577c): 3-oxoacyl-[acyl-carrier-protein] synthase III fabH [K11608; EC 2.3.1.301]
pks13 (BCG_3862c): Polyketide synthase pks13 [K12437]

This pathway is Biosynthesis of secondary metabolites - Mycobacterium tuberculosis variant bovis BCG Pasteur 1173P2.
KEGG pathway mbb01110

Modules complete in this genome:
Valine/isoleucine biosynthesis, pyruvate => valine / 2-oxobutanoate => isoleucine (M00019)
Cysteine biosynthesis, serine => cysteine (M00021)
C10-C20 isoprenoid biosynthesis, bacteria (M00364)
C10-C20 isoprenoid biosynthesis, archaea (M00365)
Histidine biosynthesis, PRPP => histidine (M00026)
Glyoxylate cycle (M00012)
Pantothenate biosynthesis, valine/L-aspartate => pantothenate (M00119)
Threonine biosynthesis, aspartate => homoserine => threonine (M00018)
C5 isoprenoid biosynthesis, non-mevalonate pathway (M00096)
Leucine biosynthesis, 2-oxoisovalerate => 2-oxoisocaproate (M00432)
Siroheme biosynthesis, glutamyl-tRNA => siroheme (M00846)
dTDP-L-Rha biosynthesis, Glc-1P => dTDP-L-Rha (M00793)
Ergothioneine biosynthesis, bacteria, histidine => ergothioneine (M01062)
Ornithine-ammonia cycle (M00978)

Related pathways:
Glycolysis / Gluconeogenesis; Citrate cycle (TCA cycle); Pentose phosphate pathway; Ascorbate and aldarate metabolism; Steroid biosynthesis; Ubiquinone and other terpenoid-quinone biosynthesis; Arginine biosynthesis; Purine metabolism; Alanine, aspartate and glutamate metabolism; Glycine, serine and threonine metabolism; Monobactam biosynthesis; Cysteine and methionine metabolism; Valine, leucine and isoleucine degradation; Valine, leucine and isoleucine biosynthesis; Lysine biosynthesis; Penicillin and cephalosporin biosynthesis; Carbapenem biosynthesis; Histidine metabolism; Tryptophan metabolism; Phenylalanine, tyrosine and tryptophan biosynthesis; Novobiocin biosynthesis; Cyanoamino acid metabolism; Starch and sucrose metabolism; Streptomycin biosynthesis; Polyketide sugar unit biosynthesis; Acarbose and validamycin biosynthesis; Glycerophospholipid metabolism; alpha-Linolenic acid metabolism; Glyoxylate and dicarboxylate metabolism; Butanoate metabolism; Riboflavin metabolism; Pantothenate and CoA biosynthesis; Porphyrin metabolism; Terpenoid backbone biosynthesis; Carotenoid biosynthesis; Biosynthesis of various plant secondary metabolites; Biosynthesis of siderophore group nonribosomal peptides
